Glycolysis / Gluconeogenesis in Treponema pallidum subsp. pallidum SS14
Subsystem of 455434.6 (emmamglass/Bacterial_Pathogens_GENRE_Database), a genome-scale metabolic model of Treponema pallidum subsp. pallidum SS14. It holds 18 reactions and 15 genes.
The model file names no subsystems; reactions are grouped by the subsystem or pathway that their identifiers have in BiGG, VMH, KEGG or MetaCyc, so a group may be only a fragment of its pathway.
The model names genes by KEGG entries, such as tpa:TP_0122. These are probably homologs, not this organism's own genes.

1. Itp:Oxaloacetate Carboxy-Lyase (Adding Itp; Phosphoenolpyruvate-Forming), EC 4.1.1.32
   ITP + Oxaloacetate → Phosphoenolpyruvate + IDP + CO2  (cytosol)
   Genes: tpa:TP_0122

2. Gtp:Oxaloacetate Carboxy-Lyase (Adding Gtp;Phosphoenolpyruvate-Forming), EC 4.1.1.32
   Oxaloacetate + GTP ⇌ CO2 + GDP + Phosphoenolpyruvate  (cytosol)
   Genes: tpa:TP_0122

3. 14-3-2-protein, EC 4.2.1.11
   2-Phospho-D-glycerate ⇌ H2O + Phosphoenolpyruvate  (cytosol)
   Genes: tpa:TP_0817

4. Phosphoglucomutase, EC 5.4.2.2, 5.4.2.5
   Glucose-1-phosphate ⇌ D-glucose-6-phosphate  (cytosol)
   Genes: tphg:FUT81_01730 or tpa:TP_0642

5. Glucose-6-Phosphate Isomerase, EC 5.1.3.15, 5.3.1.9
   D-glucose-6-phosphate ⇌ beta-D-Glucose 6-phosphate  (cytosol)
   Genes: tpa:TP_0475

6. Glucokinase, EC 2.7.1.1, 2.7.1.2
   beta-D-Glucose + ATP ⇌ beta-D-Glucose 6-phosphate + ADP + H+  (cytosol)
   Genes: tpa:TP_0505

7. Glucose-6-Phosphate Isomerase, EC 5.3.1.9
   beta-D-Glucose 6-phosphate ⇌ D-fructose-6-phosphate  (cytosol)
   Genes: tpa:TP_0475

8. ATP:alpha-D-glucose 6-phosphotransferase, EC 2.7.1.1, 2.7.1.2
   ALPHA-D-GLUCOSE + ATP ⇌ 6-O-phosphonato-alpha-D-glucopyranose + ADP + H+  (cytosol)
   Genes: tpa:TP_0505

9. RXN-6182, EC 5.3.1.9
   6-O-phosphonato-alpha-D-glucopyranose ⇌ 6-O-phosphonato-beta-D-fructofuranose  (cytosol)
   Genes: tpa:TP_0475

10. 6-phosphofructokinase, EC 2.7.1.11
   ATP + 6-O-phosphonato-beta-D-fructofuranose ⇌ ADP + H+ + 1,6-di-O-phosphonato-beta-D-fructofuranose  (cytosol)
   Genes: tpa:TP_0108

11. 1,6-Diphosphofructose aldolase, EC 4.1.2.13
   1,6-di-O-phosphonato-beta-D-fructofuranose ⇌ Glycerone-phosphate + Glyceraldehyde3-phosphate  (cytosol)
   Genes: tpa:TP_0662

12. Triosephosphate Isomerase, EC 5.3.1.1
   Glyceraldehyde3-phosphate ⇌ Glycerone-phosphate  (cytosol)
   Genes: tpa:TP_0537

13. 3-phosphoglyceraldehyde dehydrogenase, EC 1.2.1.12, 1.2.1.59
   NAD + Phosphate + Glyceraldehyde3-phosphate ⇌ NADH + H+ + 1,3-Bisphospho-D-glycerate  (cytosol)
   Genes: tpw:TPANIC_0844

14. 3-PGK, EC 2.7.2.3
   3-Phosphoglycerate + ATP ⇌ 1,3-Bisphospho-D-glycerate + ADP  (cytosol)
   Genes: tpas:TPSea814_000538

15. ALCOHOL-DEHYDROG-RXN, EC 1.1.1.1, 1.1.1.71
   Ethanol + NAD ⇌ NADH + H+ + Acetaldehyde  (cytosol)
   Genes: calo:Cal7507_3911

16. pyruvate synthase, EC 1.2.7.-, 1.2.7.1
   CoA + Pyruvate + 2 Oxidizedferredoxin ⇌ CO2 + Acetyl-CoA + H+ + 2 Reducedferredoxin  (cytosol)
   Genes: tpa:TP_0939

17. DIHYDLIPACETRANS-RXN, EC 2.3.1.12
   Dihydrolipoamide + Acetyl-CoA ⇌ S-Acetyldihydrolipoamide + CoA  (cytosol)
   Genes: dsh:Dshi_0536

18. 2-Phospho-D-glycerate 2,3-phosphomutase, EC 5.4.2.1, 5.4.2.11, 5.4.2.12
   3-Phosphoglycerate ⇌ 2-Phospho-D-glycerate  (cytosol)
   Genes: tpa:TP_0168